Thiamine metabolism - Blochmannia endosymbiont of Polyrhachis (Hedomyrma) turneri 675
KEGG pathway bed00730
Organism: Blochmannia endosymbiont of Polyrhachis (Hedomyrma) turneri 675 (Prokaryotes > Bacteria > Enterobacteria > Blochmanniella)
Projected from a reference pathway through KEGG orthologs, so not all of it need apply to this organism.
Class: Metabolism > Metabolism of cofactors and vitamins

Reactions
  Adenylyl-[sulfur-carrier protein] => Thiocarboxy-[sulfur-carrier protein]. [Enzyme]-S-sulfanylcysteine + Adenylyl-[sulfur-carrier protein] + Reduced acceptor <=> AMP + Thiocarboxy-[sulfur-carrier protein] + [Enzyme]-cysteine + Acceptor (R07461, EC 2.8.1.4). Catalysed by tRNA uracil 4-sulfurtransferase: thiI (BTURN675_228).
  Thiamin diphosphate => Thiamin triphosphate. Thiamin diphosphate + ADP <=> Thiamin triphosphate + AMP (R11319, EC 2.7.4.3). Catalysed by adenylate kinase: adk (BTURN675_293).
  D-Glyceraldehyde 3-phosphate + Pyruvate => 1-Deoxy-D-xylulose 5-phosphate. Pyruvate + D-Glyceraldehyde 3-phosphate <=> 1-Deoxy-D-xylulose 5-phosphate + CO2 (R05636, EC 2.2.1.7). Catalysed by 1-deoxy-D-xylulose-5-phosphate synthase: dxs (BTURN675_227).
  [Enzyme]-cysteine + L-Cysteine => [Enzyme]-S-sulfanylcysteine. [Enzyme]-cysteine + L-Cysteine <=> [Enzyme]-S-sulfanylcysteine + L-Alanine (R07460, EC 2.8.1.7). Catalysed by cysteine desulfurase: iscS (BTURN675_532).
